# Cardiolipin Biosynthesis CL(18:0/18:4(6Z,9Z,12Z,15Z)/22:5(4Z,7Z,10Z,13Z,16Z)/20:4(5Z,8Z,11Z,14Z)) (SMP0212948)

Organism: Homo sapiens
Category: Metabolite Pathway / Metabolic

## Summary
Cardiolipin (CL) is an important component of the inner mitochondrial membrane where it constitutes about 20% of the total lipid composition. It is essential for the optimal function of numerous enzymes that are involved in mitochondrial energy metabolism (Wikipedia). Cardiolipin biosynthesis occurs mainly in the mitochondria, but there also exists an alternative synthesis route for CDP-diacylglycerol that takes place in the endoplasmic reticulum. This second route may supplement this pathway. All membrane-localized enzymes are coloured dark green in the image. First, dihydroxyacetone phosphate (or glycerone phosphate) from glycolysis is used by the cytosolic enzyme glycerol-3-phosphate dehydrogenase [NAD(+)] to synthesize sn-glycerol 3-phosphate. Second, the mitochondrial outer membrane enzyme glycerol-3-phosphate acyltransferase esterifies an acyl-group to the sn-1 position of sn-glycerol 3-phosphate to form 1-acyl-sn-glycerol 3-phosphate (lysophosphatidic acid or LPA). Third, the enzyme 1-acyl-sn-glycerol-3-phosphate acyltransferase converts LPA into phosphatidic acid (PA or 1,2-diacyl-sn-glycerol 3-phosphate) by esterifying an acyl-group to the sn-2 position of the glycerol backbone. PA is then transferred to the inner mitochondrial membrane to continue cardiolipin synthesis. Fourth, magnesium-dependent phosphatidate cytidylyltransferase catalyzes the conversion of PA into CDP-diacylglycerol. Fifth, CDP-diacylglycerol--glycerol-3-phosphate 3-phosphatidyltransferase synthesizes phosphatidylglycerophosphate (PGP). Sixth, phosphatidylglycerophosphatase and protein-tyrosine phosphatase dephosphorylates PGP to form phosphatidylglycerol (PG). Last, cardiolipin synthase catalyzes the synthesis of cardiolipin by transferring a phosphatidyl group from a second CDP-diacylglycerol to PG. It requires a divalent metal cation cofactor.

## Metabolites
CDP-DG(22:5(4Z,7Z,10Z,13Z,16Z)/20:4(5Z,8Z,11Z,14Z)); Coenzyme A; Cytidine monophosphate; Cytidine triphosphate; Dihydroxyacetone phosphate; Glycerol 3-phosphate; Heptadecanoyl-CoA; Hydrogen Ion; LysoPA(18:0/0:0); NAD; NADH; PA(18:0/18:4(6Z,9Z,12Z,15Z)); PG(16:0/16:0); Phosphate; Pyrophosphate; Stearidonoyl-CoA; Water

## References
PMID 16678169, PMID 21173190, PMID 22409430, PMID 18238778, PMID 16460752, PMID 24549054, PMID 7772607, PMID 14702039, PMID 17974005